# beta-Alanine metabolism - Nocardioides sp. WV_118_6
KEGG pathway nocw00410
Organism: Nocardioides sp. WV_118_6 (Prokaryotes > Bacteria > Actinomycetota > Nocardioides)
The steps and any description are KEGG's general ones. This genome's genes are matched to them by orthology.
Only part of this genome's gene assignments is listed here.
Class: Metabolism > Metabolism of other amino acids

Reactions:
* Propenoyl-CoA <=> 3-Hydroxypropionyl-CoA. 3-Hydroxypropionyl-CoA <=> Propenoyl-CoA + H2O (R03045, EC 4.2.1.17). Catalysed by enoyl-CoA hydratase: ABFU82_10850.
* beta-Alanine <=> 3-Oxopropanoate. beta-Alanine + 2-Oxoglutarate <=> 3-Oxopropanoate + L-Glutamate (R00908, EC 2.6.1.19). Catalysed by 4-aminobutyrate aminotransferase / (S)-3-amino-2-methylpropionate transaminase / 5-aminovalerate transaminase: gabT (ABFU82_04965), gabT (ABFU82_20465).
* beta-Alanine => Pantothenate. ATP + (R)-Pantoate + beta-Alanine <=> AMP + Diphosphate + Pantothenate (R02473, EC 6.3.2.1). Catalysed by pantoate--beta-alanine ligase: panC (ABFU82_23800).
* L-Aspartate => beta-Alanine. L-Aspartate <=> beta-Alanine + CO2 (R00489, EC 4.1.1.11). Catalysed by aspartate 1-decarboxylase: panD (ABFU82_23805).
* 3-Aminopropanal => beta-Alanine. 3-Aminopropanal + NAD+ + H2O <=> beta-Alanine + NADH + H+ (R00904, EC 1.2.1.3). Catalysed by aldehyde dehydrogenase (NAD+): ABFU82_13420.
* 4-Aminobutyraldehyde => 4-Aminobutanoate. 4-Aminobutyraldehyde + NAD+ + H2O <=> 4-Aminobutanoate + NADH + H+ (R02549, EC 1.2.1.3). Catalysed by aldehyde dehydrogenase (NAD+): ABFU82_13420.
